One subsystem of EMBL GEMs Peptoniphilus grossensis ph5, a genome-scale metabolic model of Peptoniphilus grossensis ph5: 4 reactions and 6 genes.
The model file names no subsystems; reactions are grouped by the subsystem or pathway that their identifiers have in BiGG, VMH, KEGG or MetaCyc, so a group may be only a fragment of its pathway.

1. Alanine racemase, EC 5.1.1.1
   L-Alanine ⇌ D-Alanine  (cytosol)
   Genes: alr

2. L-alanine transaminase, EC 2.6.1.2
   2-Oxoglutarate + L-Alanine ⇌ L-Glutamate + Pyruvate  (cytosol)
   Genes: HGPG_RS00220 or HGPG_RS07170

3. Aspartate transaminase, EC 2.6.1.1
   2-Oxoglutarate + L-Aspartate ⇌ L-Glutamate + Oxaloacetate  (cytosol)
   Genes: HGPG_RS00220 or HGPG_RS07170 or HGPG_RS08120 or HGPG_RS08735

4. Asparagine synthetase, EC 6.3.1.1
   L-Aspartate + ATP + Ammonium → AMP + L-Asparagine + H+ + Diphosphate  (cytosol)
   Genes: asnA

Genes: alr, HGPG_RS00220, HGPG_RS07170, asnA, HGPG_RS08120, HGPG_RS08735

Subsystem: Alanine and Aspartate Metabolism